One subsystem of bin_134 (David-Lee86/min-com-choc), a genome-scale metabolic model of an organism or community that the file does not name: 5 reactions and 12 genes.

1. Phospholipase D
   a phosphatidylcholine + H2O -> a phosphatidate + choline + H+  (cytosol)
   Genes: (bin_134_contig12_6791_7498_+) or (bin_134_contig312_11489_12727_-) or (bin_134_contig434_4733_5128_-) or (bin_134_contig312_10962_11468_-) or (bin_134_contig434_5831_6277_-) or (bin_134_contig434_5233_5493_-) or (bin_134_contig312_10570_10965_-)

2. 1-phosphatidyl-1D-myo-inositol-4,5-bisphosphate inositoltrisphosphohydrolase
   a 1-phosphatidyl-1D-myo-inositol 4,5-bisphosphate + H2O -> a 1,2-diacyl-sn-glycerol + D-myo-inositol (1,4,5)-trisphosphate + H+  (cytosol)
   Genes: bin_134_contig163_6761_8377_-

3. phospholipase C
   a phosphatidylcholine + H2O -> a 1,2-diacyl-sn-glycerol + phosphocholine + H+  (cytosol)
   Genes: (bin_134_contig185_5969_6697_+) or (bin_134_contig185_6810_7181_+) or (bin_134_contig185_5518_6006_+) or (bin_134_contig163_6761_8377_-)

4. phosphatidylcholine 1-acylhydrolase
   a phosphatidylcholine + H2O -> a 1-lysophosphatidylcholine + a fatty acid + H+  (cytosol)

5. Lecithinase A
   a phosphatidylcholine + H2O -> a 2-lysophosphatidylcholine + a fatty acid + H+  (cytosol)
   Genes: bin_134_contig66_3_545_+

Genes: bin_134_contig12_6791_7498_+, bin_134_contig312_11489_12727_-, bin_134_contig434_4733_5128_-, bin_134_contig312_10962_11468_-, bin_134_contig434_5831_6277_-, bin_134_contig434_5233_5493_-, bin_134_contig312_10570_10965_-, bin_134_contig163_6761_8377_-, bin_134_contig185_5969_6697_+, bin_134_contig185_6810_7181_+, bin_134_contig185_5518_6006_+, bin_134_contig66_3_545_+

Subsystem: phospholipases